Phosphonate and phosphinate metabolism in Polaromonas naphthalenivorans (strain CJ2)
Subsystem of Path2Models BMID000000141582, a genome-scale metabolic model of Polaromonas naphthalenivorans (strain CJ2). It holds 4 reactions and 5 genes.
The model assigns no subsystems; reactions are grouped by the KEGG pathway of their KEGG reaction, so a group may be only a fragment of its pathway. Arrows are two-way because the pipeline did not curate directions.

1. Phosphonoacetate phosphonohydrolase, EC 3.11.1.2
   H2O + hydrogen phosphonatoacetate(2-) ⇌ H(+) + acetate + phosphate  (intracellular)
   Genes: Pnap_3850
   KEGG R00318

2. acetyl-CoA:demethylphosphinothricin N-acetyltransferase, EC 2.3.1.-
   H(+) + CoA + N-acetyl demethylphosphinothricin ⇌ acetyl-CoA(4-) + demethyl-phosphinothricin  (intracellular)
   Genes: Pnap_1460
   KEGG R08871

3. R04249, EC 1.1.99.-
   (2-aminoethyl)phosphonic acid zwitterion ⇌ 1-hydroxy-2-aminoethylphosphonic acid  (intracellular)
   Genes: Pnap_3007 or Pnap_4186
   KEGG R04249

4. alpha-D-Ribose-1,2-cyclic-phosphate-5-phosphate + H2O <=> D-Ribose 1,5-bisphosphate, EC 3.1.4.55
   kegg_C20440 + H2O ⇌ alpha-D-ribose 1,5-bisphosphate  (intracellular)
   Genes: Pnap_2524
   KEGG R10205

Genes: Pnap_3850, Pnap_1460, Pnap_3007, Pnap_4186, Pnap_2524